Microbial metabolism in diverse environments - Mesorhizobium loti NZP2037 (part 2 of 3)
KEGG pathway mln01120
Organism: Mesorhizobium loti NZP2037 (Prokaryotes > Bacteria > Alphaproteobacteria > Mesorhizobium)
Derived from the reference map by orthology, which does not show that the pathway is active here.

Further reactions:
- Formate + Tetrahydrofolate <=> 10-Formyltetrahydrofolate. Tetrahydrofolate + Formate + ATP <=> ADP + Orthophosphate + 10-Formyltetrahydrofolate (R00943, EC 6.3.4.3). Catalysed by formate--tetrahydrofolate ligase: A9174_11210.
- 10-Formyltetrahydrofolate <=> 5,10-Methenyltetrahydrofolate. 5,10-Methenyltetrahydrofolate + H2O <=> 10-Formyltetrahydrofolate + H+ (R01655, EC 3.5.4.9). Catalysed by methylenetetrahydrofolate dehydrogenase (NADP+) / methenyltetrahydrofolate cyclohydrolase: A9174_12965, A9174_14390.
- 5,10-Methenyltetrahydrofolate <=> 5,10-Methylenetetrahydrofolate. 5,10-Methylenetetrahydrofolate + NADP+ <=> 5,10-Methenyltetrahydrofolate + NADPH (R01220, EC 1.5.1.5). Catalysed by methylenetetrahydrofolate dehydrogenase (NADP+) / methenyltetrahydrofolate cyclohydrolase: A9174_12965, A9174_14390.
- 5,10-Methylenetetrahydrofolate <=> 5-Methyltetrahydrofolate. 5-Methyltetrahydrofolate + NAD+ <=> 5,10-Methylenetetrahydrofolate + NADH + H+ (R07168, EC 1.5.1.54). Catalysed by methylenetetrahydrofolate reductase (NADH): A9174_18305, A9174_20175.
- 5-Aminopentanal <=> 5-Aminopentanoate. 5-Aminopentanal + NAD+ + H2O <=> 5-Aminopentanoate + NADH + H+ (R12215, EC 1.2.1.19). Catalysed by aminobutyraldehyde dehydrogenase: A9174_00715.
- (2R)-3-Sulfolactate <=> 3-Sulfopyruvate. (2R)-3-Sulfolactate + NAD+ <=> 3-Sulfopyruvate + NADH + H+ (R07136, EC 1.1.1.37). Catalysed by malate dehydrogenase: A9174_05025.
- D-Galactonate <=> 2-Dehydro-3-deoxy-D-galactonate. D-Galactonate <=> 2-Dehydro-3-deoxy-D-galactonate + H2O (R03033, EC 4.2.1.6). Catalysed by galactonate dehydratase: A9174_02515, A9174_02535, A9174_11790, A9174_13665, A9174_13680, A9174_15520, A9174_15550, A9174_33805.
- Trimethylamine <=> 2-(Methylthio)ethanesulfonate. Trimethylamine + Coenzyme M <=> 2-(Methylthio)ethanesulfonate + Dimethylamine (R09124, EC 2.1.1.250). Catalysed by trimethylamine---corrinoid protein Co-methyltransferase: A9174_00610, A9174_18055, A9174_18570, A9174_20220, A9174_20280, A9174_25935, A9174_30210.
- S,S-Dimethyl-beta-propiothetin <=> Dimethyl sulfide + Acrylic acid (R02574, EC 4.4.1.3). Catalysed by dimethylpropiothetin dethiomethylase: A9174_20330.
- 3-Oxopropanoate <=> Acetyl-CoA. 3-Oxopropanoate + CoA + NAD+ <=> Acetyl-CoA + CO2 + NADH + H+ (R00705, EC 1.2.1.18, 1.2.1.27). Catalysed by malonate-semialdehyde dehydrogenase (acetylating) / methylmalonate-semialdehyde dehydrogenase: A9174_06080.
- 3-Oxopropanoate <=> Acetyl-CoA. 3-Oxopropanoate + CoA + NADP+ <=> Acetyl-CoA + CO2 + NADPH + H+ (R00706, EC 1.2.1.18). Catalysed by malonate-semialdehyde dehydrogenase (acetylating) / methylmalonate-semialdehyde dehydrogenase: A9174_06080.
- Oxaloacetate <=> Phosphoenolpyruvate. ATP + Oxaloacetate <=> ADP + Phosphoenolpyruvate + CO2 (R00341, EC 4.1.1.49). Catalysed by phosphoenolpyruvate carboxykinase (ATP): A9174_01975.
- 2-Oxo-2,3-dihydrofuran-5-acetate <=> 3-Oxoadipate. 2-Oxo-2,3-dihydrofuran-5-acetate + H2O <=> 3-Oxoadipate (R02991, EC 3.1.1.24). Catalysed by 3-oxoadipate enol-lactonase: A9174_12235, A9174_29615.
- Methanol <=> Formaldehyde. Methanol + 2 Ferricytochrome cL <=> Formaldehyde + 2 Ferrocytochrome cL + 2 H+ (R01146, EC 1.1.2.10). Catalysed by lanthanide-dependent methanol dehydrogenase: A9174_19645.
- (Z)-But-2-ene-1,2,3-tricarboxylate <=> (2S,3R)-3-Hydroxybutane-1,2,3-tricarboxylate. (2S,3R)-3-Hydroxybutane-1,2,3-tricarboxylate <=> (Z)-But-2-ene-1,2,3-tricarboxylate + H2O (R04425, EC 4.2.1.99). Catalysed by aconitate hydratase A / 2-methylisocitrate dehydratase: A9174_04930.
- Acetaldehyde <=> Acetate. Acetaldehyde + NAD+ + H2O <=> Acetate + NADH + H+ (R00710, EC 1.2.1.3). Catalysed by aldehyde dehydrogenase (NAD+): A9174_03400, A9174_13305, A9174_15570, A9174_15965, A9174_32185.
- Acetaldehyde <=> Acetate. Acetaldehyde + NADP+ + H2O <=> Acetate + NADPH + H+ (R00711, EC 1.2.1.-). Catalysed by aldehyde dehydrogenase: A9174_13805.
- Acetylene <=> Ethylene. Acetylene + Reduced ferredoxin + 2 H+ + ATP + H2O <=> Ethylene + Oxidized ferredoxin + ADP + Orthophosphate (R05496, EC 1.18.6.1). Catalysed by nitrogenase molybdenum-iron protein alpha chain: A9174_32465; nitrogenase iron protein NifH: A9174_32470; nitrogenase molybdenum-iron protein beta chain: A9174_32460.
- Glycolaldehyde <=> Glycolate. Glycolaldehyde + NAD+ + H2O <=> Glycolate + NADH + H+ (R01333, EC 1.2.1.21). Catalysed by lactaldehyde dehydrogenase / glycolaldehyde dehydrogenase: A9174_30445.
- Glycolate <=> Glyoxylate. Glycolate + NADP+ <=> Glyoxylate + NADPH + H+ (R00465, EC 1.1.1.79). Catalysed by glyoxylate/hydroxypyruvate reductase: A9174_00350, A9174_13315.
- Glycolate <=> Glyoxylate. Glycolate + Oxygen <=> Glyoxylate + Hydrogen peroxide (R00475, EC 1.1.3.15). Catalysed by glycolate dehydrogenase FAD-linked subunit: A9174_14370; glycolate dehydrogenase FAD-binding subunit: A9174_14380; glycolate dehydrogenase iron-sulfur subunit: A9174_14385.
- Glycolate <=> Glyoxylate. Glycolate + Acceptor <=> Glyoxylate + Reduced acceptor (R00476, EC 1.1.99.14). Catalysed by glycolate dehydrogenase FAD-linked subunit: A9174_14370; glycolate dehydrogenase FAD-binding subunit: A9174_14380; glycolate dehydrogenase iron-sulfur subunit: A9174_14385.
- Glycolate <=> Glyoxylate. Glycolate + NAD+ <=> Glyoxylate + NADH + H+ (R00717, EC 1.1.1.26). Catalysed by glyoxylate reductase: A9174_00030.
- Fumarate + Acetoacetate <=> 4-Fumarylacetoacetate. Acetoacetate + Fumarate <=> 4-Fumarylacetoacetate + H2O (R01364, EC 3.7.1.2). Catalysed by fumarylacetoacetate (FAA) hydrolase: A9174_25850.
- (S)-Malate <=> Glyoxylate. (S)-Malate + CoA <=> Acetyl-CoA + H2O + Glyoxylate (R00472, EC 2.3.3.9). Catalysed by malate synthase: A9174_03610, A9174_33815.
- Pyruvate <=> Phosphoenolpyruvate. ATP + Pyruvate <=> ADP + Phosphoenolpyruvate (R00200, EC 2.7.1.40). Catalysed by pyruvate kinase: A9174_06710.
- Phosphoenolpyruvate <=> 3-Phosphonopyruvate (R00661, EC 5.4.2.9). Catalysed by phosphoenolpyruvate phosphomutase: A9174_32585.
- Pyruvate <=> Acetyl-CoA. Pyruvate + CoA + NAD+ <=> Acetyl-CoA + CO2 + NADH + H+ (R00209, EC 1.2.1.104). Catalysed by pyruvate dehydrogenase E1 component subunit alpha: A9174_23280; pyruvate dehydrogenase E1 component subunit beta: A9174_23275; pyruvate dehydrogenase E1 component: A9174_34620; dihydrolipoyl dehydrogenase: A9174_04455, A9174_05070, A9174_23255; pyruvate dehydrogenase E2 component (dihydrolipoyllysine-residue acetyltransferase): A9174_07460, A9174_23270.
- Pyruvate + Succinate semialdehyde <=> 2,4-Dihydroxyhept-2-enedioate. Succinate semialdehyde + Pyruvate <=> 2,4-Dihydroxyhept-2-enedioate (R01647, EC 4.1.2.52). Catalysed by 4-hydroxy-2-oxoheptanedioate aldolase: A9174_00540, A9174_24510, A9174_33780.
- Succinate semialdehyde <=> Succinate. Succinate semialdehyde + NAD+ + H2O <=> Succinate + NADH + H+ (R00713, EC 1.2.1.16). Catalysed by succinate-semialdehyde dehydrogenase / glutarate-semialdehyde dehydrogenase: gabD, A9174_13635, A9174_31740, A9174_32040, A9174_33105, A9174_33855.
- Succinate semialdehyde <=> Succinate. Succinate semialdehyde + NADP+ + H2O <=> Succinate + NADPH + H+ (R00714, EC 1.2.1.16, 1.2.1.79). Catalysed by succinate-semialdehyde dehydrogenase / glutarate-semialdehyde dehydrogenase: gabD, A9174_13635, A9174_31740, A9174_32040, A9174_33105, A9174_33855.
- (S)-3-Hydroxybutanoyl-CoA <=> Acetoacetyl-CoA. (S)-3-Hydroxybutanoyl-CoA + NADP+ <=> Acetoacetyl-CoA + NADPH + H+ (R01976, EC 1.1.1.157). Catalysed by 3-hydroxybutyryl-CoA dehydrogenase: A9174_08075, A9174_13430.
- L-Glutamate <=> L-Glutamine. 2 L-Glutamate + NADP+ <=> L-Glutamine + 2-Oxoglutarate + NADPH + H+ (R00114, EC 1.4.1.13). Catalysed by glutamate synthase (NADPH) large chain: A9174_09725; glutamate synthase (NADPH) small chain: gltD.
- L-Glutamate <=> 2-Oxoglutarate. L-Glutamate + NAD+ + H2O <=> 2-Oxoglutarate + Ammonia + NADH + H+ (R00243, EC 1.4.1.2). Catalysed by glutamate dehydrogenase: A9174_05755.
- 2-Oxoglutarate <=> Succinyl-CoA. 2-Oxoglutarate + CoA + NAD+ <=> Succinyl-CoA + CO2 + NADH + H+ (R08549, EC 1.2.1.105). Catalysed by 2-oxoglutarate dehydrogenase E1 component: A9174_05050; dihydrolipoyl dehydrogenase: A9174_04455, A9174_05070, A9174_23255; 2-oxoglutarate dehydrogenase E2 component (dihydrolipoamide succinyltransferase): A9174_05055.
- 4-Aminobutanoate <=> Succinate semialdehyde. 4-Aminobutanoate + 2-Oxoglutarate <=> Succinate semialdehyde + L-Glutamate (R01648, EC 2.6.1.19). Catalysed by 4-aminobutyrate aminotransferase: A9174_00215.
- 4-Aminobutanoate <=> Succinate semialdehyde. 4-Aminobutanoate + Pyruvate <=> Succinate semialdehyde + L-Alanine (R10178, EC 2.6.1.96). Catalysed by 4-aminobutyrate---pyruvate transaminase: A9174_13570.
- L-Glutamate <=> L-Glutamyl-tRNA(Glu). tRNA(Glu) + L-Glutamate + ATP <=> L-Glutamyl-tRNA(Glu) + Diphosphate + AMP (R05578, EC 6.1.1.17). Catalysed by glutamyl-tRNA synthetase: A9174_21730, A9174_22480.
- (S)-4-Amino-5-oxopentanoate <=> 5-Aminolevulinate. 5-Aminolevulinate <=> (S)-4-Amino-5-oxopentanoate (R02272, EC 5.4.3.8). Catalysed by glutamate-1-semialdehyde 2,1-aminomutase: A9174_01745, A9174_33710.
- 5-Aminolevulinate <=> Porphobilinogen. 2 5-Aminolevulinate <=> Porphobilinogen + 2 H2O (R00036, EC 4.2.1.24). Catalysed by porphobilinogen synthase: A9174_25450.
- Porphobilinogen <=> Hydroxymethylbilane. 4 Porphobilinogen + H2O <=> Hydroxymethylbilane + 4 Ammonia (R00084, EC 2.5.1.61). Catalysed by hydroxymethylbilane synthase: A9174_05335.
- Hydroxymethylbilane <=> Uroporphyrinogen III. Hydroxymethylbilane <=> Uroporphyrinogen III + H2O (R03165, EC 4.2.1.75). Catalysed by uroporphyrinogen-III synthase: A9174_05340.
- Uroporphyrinogen III <=> Precorrin 2. 2 S-Adenosyl-L-methionine + Uroporphyrinogen III <=> 2 S-Adenosyl-L-homocysteine + Precorrin 2 (R03194, EC 2.1.1.107). Catalysed by uroporphyrin-III C-methyltransferase / precorrin-2 dehydrogenase / sirohydrochlorin ferrochelatase: A9174_08925; uroporphyrin-III C-methyltransferase: A9174_19090.
- Precorrin 2 <=> Sirohydrochlorin. Precorrin 2 + NAD+ <=> Sirohydrochlorin + NADH + H+ (R03947, EC 1.3.1.76). Catalysed by uroporphyrin-III C-methyltransferase / precorrin-2 dehydrogenase / sirohydrochlorin ferrochelatase: A9174_08925.
- Isocitrate <=> Glyoxylate. Isocitrate <=> Succinate + Glyoxylate (R00479, EC 4.1.3.1). Catalysed by isocitrate/methylisocitrate lyase: A9174_13035.
- 3-Phospho-D-glycerate <=> 3-Phosphonooxypyruvate. 3-Phospho-D-glycerate + NAD+ <=> 3-Phosphonooxypyruvate + NADH + H+ (R01513, EC 1.1.1.95). Catalysed by D-3-phosphoglycerate dehydrogenase / 2-oxoglutarate reductase: A9174_06485, A9174_08610, A9174_29270, A9174_35105.
- D-Fructose 6-phosphate <=> D-Erythrose 4-phosphate. D-Fructose 6-phosphate + Orthophosphate <=> Acetyl phosphate + D-Erythrose 4-phosphate + H2O (R00761, EC 4.1.2.22). Catalysed by xylulose-5-phosphate/fructose-6-phosphate phosphoketolase: A9174_15115.
- D-Fructose 6-phosphate <=> D-Fructose 1,6-bisphosphate. Diphosphate + D-Fructose 6-phosphate <=> Orthophosphate + D-Fructose 1,6-bisphosphate (R00764, EC 2.7.1.90). Catalysed by ATP-dependent phosphofructokinase / diphosphate-dependent phosphofructokinase: A9174_02265.
- D-Ribose 5-phosphate <=> 5-Phospho-alpha-D-ribose 1-diphosphate. ATP + D-Ribose 5-phosphate <=> AMP + 5-Phospho-alpha-D-ribose 1-diphosphate (R01049, EC 2.7.6.1). Catalysed by ribose-phosphate pyrophosphokinase: A9174_11510.
- L-Lysine <=> N6-Hydroxy-L-lysine. L-Lysine + Oxygen + NADPH + H+ <=> N6-Hydroxy-L-lysine + NADP+ + H2O (R00448, EC 1.14.13.59). Catalysed by lysine N6-hydroxylase: A9174_32405.
- D-Lysine <=> 6-Amino-2-oxohexanoate. D-Lysine + 2-Oxo acid <=> 6-Amino-2-oxohexanoate + D-Amino acid (R02851, EC 2.6.1.21). Catalysed by D-alanine transaminase: A9174_23200.
- L-Serine <=> O-Acetyl-L-serine. L-Serine + Acetyl-CoA <=> O-Acetyl-L-serine + CoA (R00586, EC 2.3.1.30). Catalysed by serine O-acetyltransferase: A9174_24105.
- Hydrogen sulfide + O-Acetyl-L-serine <=> Acetate + L-Cysteine. O-Acetyl-L-serine + Hydrogen sulfide <=> L-Cysteine + Acetate (R00897, EC 2.5.1.47). Catalysed by cysteine synthase: A9174_03655, A9174_03930, A9174_23390.
- L-Serine <=> 5,10-Methylenetetrahydromethanopterin. L-Serine + 5,6,7,8-Tetrahydromethanopterin <=> 5,10-Methylenetetrahydromethanopterin + Glycine + H2O (R09099, EC 2.1.2.1). Catalysed by glycine hydroxymethyltransferase: glyA.
- 2-Phospho-D-glycerate <=> 3-Phospho-D-glycerate (R01518, EC 5.4.2.11). Catalysed by 2,3-bisphosphoglycerate-dependent phosphoglycerate mutase: A9174_03820.
- alpha-D-Glucose 6-phosphate <=> beta-D-Fructose 6-phosphate (R02740, EC 5.3.1.9). Catalysed by glucose-6-phosphate isomerase: A9174_00600, A9174_34500.
- Homogentisate <=> 4-Maleylacetoacetate. Homogentisate + Oxygen <=> 4-Maleylacetoacetate (R02519, EC 1.13.11.5). Catalysed by homogentisate 1,2-dioxygenase: A9174_25860.
- 4-Maleylacetoacetate <=> 4-Fumarylacetoacetate (R03181, EC 5.2.1.2). Catalysed by maleylacetoacetate isomerase: A9174_20605.
- Benzene-1,2,4-triol <=> 2-Maleylacetate. Benzene-1,2,4-triol + Oxygen <=> 2-Maleylacetate (R03891, EC 1.13.11.37). Catalysed by hydroxyquinol 1,2-dioxygenase: A9174_15410, A9174_15460.
- Benzene-1,2,4-triol <=> 3-Hydroxy-cis,cis-muconate. Benzene-1,2,4-triol + Oxygen <=> 3-Hydroxy-cis,cis-muconate (R04061, EC 1.13.11.37). Catalysed by hydroxyquinol 1,2-dioxygenase: A9174_15410, A9174_15460.
- 3-Fumarylpyruvate <=> Fumarate + Pyruvate. 3-Fumarylpyruvate + H2O <=> Fumarate + Pyruvate (R01085, EC 3.7.1.20). Catalysed by fumarylpyruvate hydrolase: A9174_20610.
- 4-Hydroxybenzoate <=> Phenol. 4-Hydroxybenzoate <=> Phenol + CO2 (R01238, EC 4.1.1.61). Catalysed by flavin prenyltransferase: A9174_34425.
- 3,4-Dihydroxybenzoate <=> 3-Carboxy-cis,cis-muconate. 3,4-Dihydroxybenzoate + Oxygen <=> 3-Carboxy-cis,cis-muconate (R01631, EC 1.13.11.3). Catalysed by protocatechuate 3,4-dioxygenase, alpha subunit: A9174_29600; protocatechuate 3,4-dioxygenase, beta subunit: A9174_29605.
- Formate <=> CO2. Formate + NAD+ <=> H+ + CO2 + NADH (R00519, EC 1.17.1.9). Catalysed by formate dehydrogenase major subunit: A9174_00675; formate dehydrogenase iron-sulfur subunit: A9174_00670; formate dehydrogenase subunit delta: A9174_00690; formate dehydrogenase subunit gamma: A9174_00665.
- 4-Hydroxybenzoate <=> 3,4-Dihydroxybenzoate. 4-Hydroxybenzoate + Oxygen + NADPH + H+ <=> 3,4-Dihydroxybenzoate + NADP+ + H2O (R01298, EC 1.14.13.2). Catalysed by p-hydroxybenzoate 3-monooxygenase: A9174_29590.
- 2,3-Dihydroxytoluene <=> 2-Hydroxy-6-keto-2,4-heptadienoate. 2,3-Dihydroxytoluene + Oxygen <=> 2-Hydroxy-6-keto-2,4-heptadienoate (R04089, EC 1.13.11.2). Catalysed by catechol 2,3-dioxygenase: A9174_24495.
- 6-Hydroxynicotinate <=> 6-Oxo-1,4,5,6-tetrahydronicotinate. 6-Hydroxynicotinate + Reduced ferredoxin <=> 6-Oxo-1,4,5,6-tetrahydronicotinate + Oxidized ferredoxin (R03164, EC 1.3.7.1). Catalysed by 6-hydroxynicotinate reductase: A9174_02935.
- Formaldehyde <=> S-(Hydroxymethyl)glutathione. Glutathione + Formaldehyde <=> S-(Hydroxymethyl)glutathione (R06982, EC 4.4.1.22). Catalysed by S-(hydroxymethyl)glutathione synthase: A9174_21485.
- S-(Hydroxymethyl)glutathione <=> S-Formylglutathione. S-(Hydroxymethyl)glutathione + NAD+ <=> S-Formylglutathione + NADH + H+ (R06983, EC 1.1.1.284). Catalysed by S-(hydroxymethyl)glutathione dehydrogenase / alcohol dehydrogenase: A9174_21490, A9174_34760.
- S-Formylglutathione <=> Formate. S-Formylglutathione + H2O <=> Formate + Glutathione (R00527, EC 3.1.2.12). Catalysed by S-formylglutathione hydrolase: A9174_30090.
- Methylamine <=> N-Methyl-L-glutamate. Methylamine + L-Glutamate <=> Ammonia + N-Methyl-L-glutamate (R01586, EC 2.1.1.21). Catalysed by methylamine---glutamate N-methyltransferase subunit A: A9174_29100; methylamine---glutamate N-methyltransferase subunit B: A9174_29105; methylamine---glutamate N-methyltransferase subunit C: A9174_29110.
- N-Methyl-L-glutamate <=> Formaldehyde. N-Methyl-L-glutamate + Acceptor + H2O <=> L-Glutamate + Formaldehyde + Reduced acceptor (R00609, EC 1.5.99.5). Catalysed by methylglutamate dehydrogenase subunit A: A9174_20050, A9174_29120; methylglutamate dehydrogenase subunit B: A9174_20045, A9174_29125; methylglutamate dehydrogenase subunit C: A9174_20040, A9174_29130; methylglutamate dehydrogenase subunit D: A9174_20035, A9174_29135.
- Coenzyme F420 <=> Reduced coenzyme F420. Coenzyme F420 + Hydrogen <=> Reduced coenzyme F420 (R03025, EC 1.12.98.1). Catalysed by coenzyme F420 hydrogenase subunit beta: A9174_30235.
- D-Gluconic acid <=> 6-Phospho-D-gluconate. ATP + D-Gluconic acid <=> ADP + 6-Phospho-D-gluconate (R01737, EC 2.7.1.12). Catalysed by gluconokinase: A9174_17960.
- D-Gluconic acid <=> 2-Keto-D-gluconic acid. D-Gluconic acid + FAD <=> 2-Keto-D-gluconic acid + FADH2 (R01741, EC 1.1.99.3). Catalysed by gluconate 2-dehydrogenase gamma chain: A9174_35200.
- 2-Dehydro-3-deoxy-D-gluconate <=> (4S)-4,6-Dihydroxy-2,5-dioxohexanoate. 2-Dehydro-3-deoxy-D-gluconate + NAD+ <=> (4S)-4,6-Dihydroxy-2,5-dioxohexanoate + NADH + H+ (R01542, EC 1.1.1.127). Catalysed by 2-dehydro-3-deoxy-D-gluconate 5-dehydrogenase: A9174_05930.
- L-Aspartate 4-semialdehyde <=> (2S,4S)-4-Hydroxy-2,3,4,5-tetrahydrodipicolinate. L-Aspartate 4-semialdehyde + Pyruvate <=> (2S,4S)-4-Hydroxy-2,3,4,5-tetrahydrodipicolinate + H2O (R10147, EC 4.3.3.7). Catalysed by 4-hydroxy-tetrahydrodipicolinate synthase: A9174_27445, A9174_30200, A9174_30785.
- 5-Hydroxyectoine <=> (2S,3S)-2-Acetamido-3-hydroxy-4-aminobutyrate. 5-Hydroxyectoine + H2O <=> (2S,3S)-2-Acetamido-3-hydroxy-4-aminobutyrate (R13638, EC 3.5.4.44). Catalysed by ectoine hydrolase: A9174_24825, A9174_29925, A9174_31385, A9174_32045.
- (2S,3S)-2-Acetamido-3-hydroxy-4-aminobutyrate <=> 4-Amino-L-allothreonine. (2S,3S)-2-Acetamido-3-hydroxy-4-aminobutyrate + H2O <=> 4-Amino-L-allothreonine + Acetate (R13639, EC 3.5.1.125). Catalysed by N2-acetyl-L-2,4-diaminobutanoate deacetylase: A9174_29920, A9174_31390, A9174_31775.
- 3-Hydroxypimeloyl-CoA <=> 3-Oxopimeloyl-CoA. 3-Hydroxypimeloyl-CoA + NAD+ <=> 3-Oxopimeloyl-CoA + NADH + H+ (R05305, EC 1.1.1.35). Catalysed by 3-hydroxyacyl-CoA dehydrogenase / enoyl-CoA hydratase / 3-hydroxybutyryl-CoA epimerase: A9174_33455; 3-hydroxyacyl-CoA dehydrogenase: A9174_05425.
- Xanthine <=> Urate. Xanthine + NAD+ + H2O <=> Urate + NADH + H+ (R02103, EC 1.17.1.4). Catalysed by xanthine dehydrogenase YagR molybdenum-binding subunit: A9174_16980; xanthine dehydrogenase YagS FAD-binding subunit: A9174_16985; xanthine dehydrogenase small subunit: A9174_01810; xanthine dehydrogenase large subunit: A9174_01805; xanthine dehydrogenase YagT iron-sulfur-binding subunit: A9174_16990.
- 5-Hydroxyisourate <=> 5-Hydroxy-2-oxo-4-ureido-2,5-dihydro-1H-imidazole-5-carboxylate. 5-Hydroxyisourate + H2O <=> 5-Hydroxy-2-oxo-4-ureido-2,5-dihydro-1H-imidazole-5-carboxylate (R06601, EC 3.5.2.17). Catalysed by 5-hydroxyisourate hydrolase: A9174_01815.
- (S)-Allantoin <=> Allantoate. (S)-Allantoin + H2O <=> Allantoate (R02425, EC 3.5.2.5). Catalysed by allantoinase: A9174_01820.
- Urea <=> HCO3- + Ammonia. Urea + 2 H2O <=> HCO3- + 2 Ammonia (R13420, EC 3.5.1.5). Catalysed by urease subunit alpha: A9174_02705; urease subunit beta: A9174_02690; urease subunit gamma: A9174_02675.
- Ammonia <=> L-Glutamine. ATP + L-Glutamate + Ammonia <=> ADP + Orthophosphate + L-Glutamine (R00253, EC 6.3.1.2). Catalysed by glutamine synthetase: A9174_01750, A9174_05485, A9174_09555, A9174_13015, A9174_23440, A9174_23450, A9174_29115, A9174_29375, A9174_34735.
- (S)-Ureidoglycine <=> (S)-Ureidoglycolate. (S)-Ureidoglycine + H2O <=> (S)-Ureidoglycolate + Ammonia (R05554, EC 3.5.3.26). Catalysed by (S)-ureidoglycine aminohydrolase: A9174_01825.
- (S)-Allantoin <=> (R)(-)-Allantoin (R03925, EC 5.1.99.3). Catalysed by allantoin racemase: A9174_25240.
- Urate <=> 5-Hydroxyisourate. Urate + NADH + H+ + Oxygen <=> 5-Hydroxyisourate + NAD+ + H2O (R09514, EC 1.14.13.113). Catalysed by FAD-dependent urate hydroxylase: A9174_34040.
- Acrylic acid <=> Propenoyl-CoA. Acetyl-CoA + Acrylic acid <=> Acetate + Propenoyl-CoA (R05509, EC 2.8.3.12). Catalysed by glutaconate CoA-transferase, subunit A: A9174_05500; glutaconate CoA-transferase, subunit B: A9174_05505.
- Acrylic acid <=> Acrylamide. Acrylic acid + Ammonia <=> Acrylamide + H2O (R05551, EC 3.5.1.4). Catalysed by amidase: A9174_00875, A9174_03135, A9174_04555, A9174_09095, A9174_09920, A9174_15600.
- Acrylamide <=> Acrylonitrile. Acrylamide <=> Acrylonitrile + H2O (R05379, EC 4.2.1.84). Catalysed by nitrile hydratase subunit alpha: A9174_18940; nitrile hydratase subunit beta: A9174_18945.
- 3'-Phosphoadenylyl sulfate <=> Adenylyl sulfate. 3'-Phosphoadenylyl sulfate + H2O <=> Adenylyl sulfate + Orthophosphate (R00508, EC 3.1.3.7). Catalysed by 3'(2'), 5'-bisphosphate nucleotidase: A9174_28135.
- Sulfite <=> Sulfate. Sulfite + Quinone + H2O <=> Sulfate + Hydroquinone (R11487, EC 1.8.5.6). Catalysed by sulfite dehydrogenase (quinone) subunit SoeA: A9174_33505; sulfite dehydrogenase (quinone) subunit SoeB: A9174_33510; sulfite dehydrogenase (quinone) subunit SoeC: A9174_33515.
- O-Succinyl-L-homoserine + Hydrogen sulfide <=> L-Homocysteine + Succinate (R01288, EC 2.5.1.-). Catalysed by O-succinylhomoserine sulfhydrylase: A9174_33355.
- Hydrogen sulfide <=> Polysulfide. n Hydrogen sulfide + n Quinone <=> Polysulfide + n Hydroquinone (R10152, EC 1.8.5.4). Catalysed by sulfide:quinone oxidoreductase: A9174_12440, A9174_16155.
- 3-Oxoadipate <=> 2-Maleylacetate. 3-Oxoadipate + NAD+ <=> 2-Maleylacetate + NADH + H+ (R02988, EC 1.3.1.32). Catalysed by maleylacetate reductase: A9174_15425.
- 3-Oxoadipate <=> 2-Maleylacetate. 3-Oxoadipate + NADP+ <=> 2-Maleylacetate + NADPH + H+ (R02989, EC 1.3.1.32). Catalysed by maleylacetate reductase: A9174_15425.
- Anthranilate <=> Anthraniloyl-CoA. ATP + Anthranilate + CoA <=> AMP + Diphosphate + Anthraniloyl-CoA (R00982, EC 6.2.1.32). Catalysed by 2-aminobenzoate-CoA ligase: A9174_22525.
- Anthraniloyl-CoA <=> 2-Amino-5-oxocyclohex-1-enecarbonyl-CoA. Anthraniloyl-CoA + Oxygen + 2 NADH + 2 H+ <=> 2-Amino-5-oxocyclohex-1-enecarbonyl-CoA + H2O + 2 NAD+ (R03998, EC 1.14.13.40). Catalysed by anthraniloyl-CoA monooxygenase: A9174_00500.
- Anthraniloyl-CoA <=> 2-Amino-5-oxocyclohex-1-enecarbonyl-CoA. Anthraniloyl-CoA + Oxygen + 2 NADPH + 2 H+ <=> 2-Amino-5-oxocyclohex-1-enecarbonyl-CoA + H2O + 2 NADP+ (R03999, EC 1.14.13.40). Catalysed by anthraniloyl-CoA monooxygenase: A9174_00500.
- Nitrogen <=> Ammonia. 16 ATP + Nitrogen + 8 Reduced ferredoxin + 8 H+ + 16 H2O <=> 16 Orthophosphate + 16 ADP + 8 Oxidized ferredoxin + 2 Ammonia + Hydrogen (R05185, EC 1.18.6.1). Catalysed by nitrogenase molybdenum-iron protein alpha chain: A9174_32465; nitrogenase iron protein NifH: A9174_32470; nitrogenase molybdenum-iron protein beta chain: A9174_32460.
- Thiosulfate <=> Sulfite. Thiosulfate + Cyanide ion <=> Sulfite + Thiocyanate (R01931, EC 2.8.1.1). Catalysed by thiosulfate/3-mercaptopyruvate sulfurtransferase: sseA (A9174_23380).
- Carbamoyl phosphate <=> Ammonia + CO2. ATP + Ammonia + HCO3- <=> ADP + Carbamoyl phosphate + H2O (R00150, EC 2.7.2.2). Catalysed by carbamate kinase: A9174_15015.
- D-Glucose 1-phosphate <=> UDP-glucose. UTP + D-Glucose 1-phosphate <=> Diphosphate + UDP-glucose (R00289, EC 2.7.7.9). Catalysed by UTP--glucose-1-phosphate uridylyltransferase: A9174_01160, A9174_09745.
- UDP-glucose <=> UDP-glucuronate. UDP-glucose + H2O + 2 NAD+ <=> UDP-glucuronate + 2 NADH + 2 H+ (R00286, EC 1.1.1.22). Catalysed by UDPglucose 6-dehydrogenase: A9174_01210.
- O-Phospho-L-serine <=> L-Serine. O-Phospho-L-serine + H2O <=> L-Serine + Orthophosphate (R00582, EC 3.1.3.3). Catalysed by phosphoserine phosphatase: A9174_18865.
- Ethanol <=> Acetaldehyde. Ethanol + NAD+ <=> Acetaldehyde + NADH + H+ (R00754, EC 1.1.1.1). Catalysed by alcohol dehydrogenase: A9174_20590; S-(hydroxymethyl)glutathione dehydrogenase / alcohol dehydrogenase: A9174_21490, A9174_34760; alcohol dehydrogenase, propanol-preferring: A9174_20590, A9174_15135.
- D-Fructose 1-phosphate <=> Glycerone phosphate. D-Fructose 1-phosphate <=> Glycerone phosphate + D-Glyceraldehyde (R02568, EC 4.1.2.13). Catalysed by fructose-bisphosphate aldolase, class I: A9174_06995; fructose-bisphosphate aldolase, class II: A9174_10620, A9174_29250; fructose-bisphosphate aldolase, class I: A9174_29505.
- alpha-D-Glucose <=> beta-D-Glucose (R01602, EC 5.1.3.3). Catalysed by aldose 1-epimerase: A9174_02580, A9174_20470, A9174_28915, A9174_29660.
- beta-D-Glucose <=> D-Glucono-1,5-lactone. beta-D-Glucose + NAD+ <=> D-Glucono-1,5-lactone + NADH + H+ (R01520, EC 1.1.1.47). Catalysed by glucose 1-dehydrogenase: A9174_30280.
- D-Glucono-1,5-lactone <=> D-Gluconic acid. D-Glucono-1,5-lactone + H2O <=> D-Gluconic acid (R01519, EC 3.1.1.17). Catalysed by gluconolactonase: A9174_04955, A9174_30485.
- beta-D-Glucose <=> D-Glucono-1,5-lactone. beta-D-Glucose + NADP+ <=> D-Glucono-1,5-lactone + NADPH + H+ (R01521, EC 1.1.1.47). Catalysed by glucose 1-dehydrogenase: A9174_30280.
- beta-D-Glucose <=> beta-D-Glucose 6-phosphate. ATP + beta-D-Glucose <=> ADP + beta-D-Glucose 6-phosphate (R01600, EC 2.7.1.2). Catalysed by glucokinase: A9174_03835; glucokinase: A9174_29450.
- beta-D-Glucose <=> beta-D-Glucose 6-phosphate. Polyphosphate + beta-D-Glucose <=> Polyphosphate + beta-D-Glucose 6-phosphate (R02187, EC 2.7.1.63). Catalysed by polyphosphate glucokinase: A9174_05385.
- alpha-D-Glucose <=> alpha-D-Glucose 6-phosphate. ATP + alpha-D-Glucose <=> ADP + alpha-D-Glucose 6-phosphate (R01786, EC 2.7.1.2). Catalysed by glucokinase: A9174_03835; glucokinase: A9174_29450.
- alpha-D-Glucose <=> alpha-D-Glucose 6-phosphate. Polyphosphate + alpha-D-Glucose <=> Polyphosphate + alpha-D-Glucose 6-phosphate (R02189, EC 2.7.1.63). Catalysed by polyphosphate glucokinase: A9174_05385.
- D-Glucose 1-phosphate <=> alpha-D-Glucose 6-phosphate (R00959, EC 5.4.2.2). Catalysed by phosphoglucomutase: A9174_28075, A9174_34490.
- myo-Inositol <=> 2,4,6/3,5-Pentahydroxycyclohexanone. myo-Inositol + NAD+ <=> 2,4,6/3,5-Pentahydroxycyclohexanone + NADH + H+ (R01183, EC 1.1.1.18). Catalysed by myo-inositol 2-dehydrogenase / D-chiro-inositol 1-dehydrogenase: A9174_02380.
- 2,4,6/3,5-Pentahydroxycyclohexanone <=> 3D-3,5/4-Trihydroxycyclohexane-1,2-dione. 2,4,6/3,5-Pentahydroxycyclohexanone <=> 3D-3,5/4-Trihydroxycyclohexane-1,2-dione + H2O (R02782, EC 4.2.1.44). Catalysed by inosose dehydratase: A9174_02425, A9174_10640, A9174_12415, A9174_35180.
